AGORA2 Lachnoclostridium nov ERR1022405: Fatty acid synthesis
Organism: Lachnoclostridium nov ERR1022405
88 reactions and 4 genes.
Reactions are grouped by the subsystem they have in other AGORA2 strains.

- ATP + CoA + tetradecanoate (n-C14:0) → AMP + Diphosphate + Tetradecanoyl-CoA (n-C14:0CoA) in the cytoplasm. Fatty-Acid- Coenzyme A Ligase (Tetradecanoate) (EC 6.2.1.3), encoded by ERR1022405.contigs.RAST.CDS.695.
- ATP + CoA + Hexadecanoate (n-C16:0) → AMP + Palmitoyl-CoA (n-C16:0CoA) + Diphosphate in the cytoplasm. C160 Fatty Acid Activation (EC 6.2.1.3), encoded by ERR1022405.contigs.RAST.CDS.695.
- ATP + CoA + Hexadecenoate (n-C16:1) ⇌ AMP + Hexadecenoyl-CoA (n-C16:1CoA) + Diphosphate in the cytoplasm. Fatty-Acid- Coenzyme A Ligase (Hexadecenoate), encoded by ERR1022405.contigs.RAST.CDS.695.
- ATP + CoA + octadecanoate (n-C18:0) → AMP + Diphosphate + Stearoyl-CoA (n-C18:0CoA) in the cytoplasm. C180 Fatty Acid Activation (EC 6.2.1.3), encoded by ERR1022405.contigs.RAST.CDS.695.
- ATP + CoA + octadecenoate (n-C18:1) → AMP + Octadecenoyl-CoA (n-C18:1CoA) + Diphosphate in the cytoplasm. C181 Fatty Acid Activation (EC 6.2.1.3), encoded by ERR1022405.contigs.RAST.CDS.695.
- ATP + CoA + Fatty acid (Anteiso-C15:0) ⇌ fa4coa,Anteiso-C15:0 CoA Anteisopentadecanoyl-CoA + AMP + Diphosphate in the cytoplasm. fatty-acid--CoA ligase (ANTEISO15) (EC 6.2.1.3), encoded by ERR1022405.contigs.RAST.CDS.695.
- ATP + CoA + Fatty acid (Anteiso-C17:0) ⇌ fa12coa,Anteiso-C17:0 CoA Anteisoheptadecanoyl-CoA + AMP + Diphosphate in the cytoplasm. fatty-acid--CoA ligase (ANTEISO17) (EC 6.2.1.3), encoded by ERR1022405.contigs.RAST.CDS.695.
- ATP + CoA + Fatty acid (Iso-C14:0) ⇌ AMP + fa1coa,Iso-C14:0 CoA Isotetradecanoyl-CoA + Diphosphate in the cytoplasm. fatty-acid--CoA ligase (ISO14) (EC 6.2.1.3), encoded by ERR1022405.contigs.RAST.CDS.695.
- ATP + CoA + Fatty acid (Iso-C15:0) ⇌ AMP + fa3coa,Iso-C15:0 CoA Isopentadecanoyl-CoA + Diphosphate in the cytoplasm. fatty-acid--CoA ligase (ISO15) (EC 6.2.1.3), encoded by ERR1022405.contigs.RAST.CDS.695.
- ATP + CoA + Fatty acid (iso-C16:0) ⇌ AMP + fa6coa,Iso-C16:0 CoA Isohexadecanoyl-CoA + Diphosphate in the cytoplasm. fatty-acid--CoA ligase (ISO16) (EC 6.2.1.3), encoded by ERR1022405.contigs.RAST.CDS.695.
- ATP + CoA + Fatty acid (Iso-C17:0) ⇌ AMP + fa11coa, Iso-C17:0 CoA Isoheptadecanoyl-CoA + Diphosphate in the cytoplasm. fatty-acid--CoA ligase (ISO17) (EC 6.2.1.3), encoded by ERR1022405.contigs.RAST.CDS.695.
- 10-methyl-3-hydroxy-dodecanoyl-ACP → 10-methyl-trans-dodec-2-enoyl-ACP + H2O in the cytoplasm. 10-methyl-3-hydroxy-dodecanoyl-ACP hydro-lyase (EC 4.2.1.59), no gene assigned.
- 10-methyl-trans-dodec-2-enoyl-ACP + H+ + NADPH → 10-methyl-dodecanoyl-ACP + NADP+ in the cytoplasm. 10mtddec2eACP[c][e]:nad[c]P+ oxidoreductase (A-specific) (EC 1.3.1.10), no gene assigned.
- 10-methyl-dodecanoyl-ACP + H+ + Malonyl-[acyl-carrier protein] → 12-methyl-3-oxo-tetra-decanoyl-ACP + acyl carrier protein + CO2 in the cytoplasm. 10-methyl-dodecanoyl-ACPmalonyl-[acyl-carrier-protein] C-acyltransferase (decarboxylating) (EC 2.3.1.41), encoded by ERR1022405.contigs.RAST.CDS.1802 and unknown gene.
- 12-methyl-3-oxo-tetra-decanoyl-ACP + H+ + NADPH ⇌ 12-methyl-3-hydroxy-tetra-decanoyl-ACP + NADP+ in the cytoplasm. 12-methyl-3-oxo-tetra-decanoyl-ACPNADP+ oxidoreductase (EC 1.1.1.100), encoded by ERR1022405.contigs.RAST.CDS.2573 or ERR1022405.contigs.RAST.CDS.1801.
- 12-methyl-3-hydroxy-tetra-decanoyl-ACP → 12-methyl-trans-tetra-dec-2-enoyl-ACP + H2O in the cytoplasm. 12-methyl-3-hydroxy-tetra-decanoyl-ACP hydro-lyase (EC 4.2.1.59), no gene assigned.
- 12-methyl-trans-tetra-dec-2-enoyl-ACP + H+ + NADH → 12-methyl-tetra-decanoyl-ACP + NAD+ in the cytoplasm. 12-methyl-trans-tetra-dec-2-enoyl-ACPNAD+ oxidoreductase (A-specific) (EC 1.3.1.9), no gene assigned.
- 12-methyl-tetra-decanoyl-ACP + H+ + Malonyl-[acyl-carrier protein] → 14-methyl-3-oxo-hexa-decanoyl-ACP + acyl carrier protein + CO2 in the cytoplasm. 12-methyl-tetra-decanoyl-ACPmalonyl-[acyl-carrier-protein] C-acyltransferase (decarboxylating) (EC 2.3.1.41), encoded by unknown gene and ERR1022405.contigs.RAST.CDS.1802.
- 14-methyl-3-oxo-hexa-decanoyl-ACP + H+ + NADPH ⇌ 14-methyl-3-hydroxy-hexa-decanoyl-ACP + NADP+ in the cytoplasm. 14-methyl-3-oxo-hexa-decanoyl-ACPNADP+ oxidoreductase (EC 1.1.1.100), encoded by ERR1022405.contigs.RAST.CDS.1801 or ERR1022405.contigs.RAST.CDS.2573.
- 14-methyl-3-hydroxy-hexa-decanoyl-ACP → 14-methyl-trans-hexa-dec-2-enoyl-ACP + H2O in the cytoplasm. 14-methyl-3-hydroxy-hexa-decanoyl-ACP hydro-lyase (EC 4.2.1.59), no gene assigned.
- 14-methyl-trans-hexa-dec-2-enoyl-ACP + H+ + NADPH → 14-methyl-hexa-decanoyl-ACP + NADP+ in the cytoplasm. 14mtpalm2eACP[c][e]:nad[c]P+ oxidoreductase (A-specific) (EC 1.3.1.10), no gene assigned.
- acyl carrier protein + CO2 + H2O + Myristoyl-ACP (n-C14:0ACP) + 2 NADP+ → Dodecanoyl-ACP (n-C12:0ACP) + 3 H+ + Malonyl-[acyl-carrier protein] + 2 NADPH in the cytoplasm. Fatty-acyl-ACP synthase (n-C14:0ACP), reversed, no gene assigned.
- Dodecanoyl-ACP (n-C12:0ACP) + H+ + Malonyl-[acyl-carrier protein] → 3-Oxotetradecanoyl-[acyl-carrier protein] + acyl carrier protein + CO2 in the cytoplasm. 3-oxoacyl-[acyl-carrier-protein] synthase (n-C14:0) (EC 2.3.1.41), encoded by unknown gene and ERR1022405.contigs.RAST.CDS.1802.
- 3-Oxotetradecanoyl-[acyl-carrier protein] + H+ + NADPH ⇌ (R)-3-Hydroxytetradecanoyl-[acyl-carrier protein] + NADP+ in the cytoplasm. 3-oxoacyl-[acyl-carrier-protein] reductase (n-C14:0) (EC 1.1.1.100), encoded by ERR1022405.contigs.RAST.CDS.2573 or ERR1022405.contigs.RAST.CDS.1801.
- H+ + Malonyl-[acyl-carrier protein] + Octanoyl-ACP (n-C8:0ACP) → 3-Oxodecanoyl-[acyl-carrier protein] + acyl carrier protein + CO2 in the cytoplasm. 3-oxoacyl-[acyl-carrier-protein] synthase (n-C10:0) (EC 2.3.1.41), encoded by ERR1022405.contigs.RAST.CDS.1802 and unknown gene.
- 3-Oxodecanoyl-[acyl-carrier protein] + H+ + NADPH ⇌ (R)-3-Hydroxydecanoyl-[acyl-carrier protein] + NADP+ in the cytoplasm. 3-oxoacyl-[acyl-carrier-protein] reductase (n-C10:0) (EC 1.1.1.100), encoded by ERR1022405.contigs.RAST.CDS.2573 or ERR1022405.contigs.RAST.CDS.1801.
- 10-methyl-undecanoyl-ACP + H+ + Malonyl-[acyl-carrier protein] → 12-methyl-3-oxo-tridecanoyl-ACP + acyl carrier protein + CO2 in the cytoplasm. 10-methyl-undecanoyl-ACPmalonyl-[acyl-carrier-protein] C-acyltransferase (decarboxylating) (EC 2.3.1.41), encoded by ERR1022405.contigs.RAST.CDS.1802 and unknown gene.
- 12-methyl-3-oxo-tridecanoyl-ACP + H+ + NADPH ⇌ 12-methyl-3-hydroxy-tridecanoyl-ACP + NADP+ in the cytoplasm. 12-methyl-3-oxo-tridecanoyl-ACPNADP+ oxidoreductase (EC 1.1.1.100), encoded by ERR1022405.contigs.RAST.CDS.2573 or ERR1022405.contigs.RAST.CDS.1801.
- 11-methyl-dodecanoyl-ACP + H+ + Malonyl-[acyl-carrier protein] → 13-methyl-3-oxo-tetra-decanoyl-ACP + acyl carrier protein + CO2 in the cytoplasm. 11-methyl-dodecanoyl-ACPmalonyl-[acyl-carrier-protein] C-acyltransferase (decarboxylating) (EC 2.3.1.41), encoded by ERR1022405.contigs.RAST.CDS.1802 and unknown gene.
- 13-methyl-3-oxo-tetra-decanoyl-ACP + H+ + NADPH ⇌ 13-methyl-3-hydroxy-tetra-decanoyl-ACP + NADP+ in the cytoplasm. 13-methyl-3-oxo-tetra-decanoyl-ACPNADP+ oxidoreductase (EC 1.1.1.100), encoded by ERR1022405.contigs.RAST.CDS.2573 or ERR1022405.contigs.RAST.CDS.1801.
- 13-methyl-3-hydroxy-tetra-decanoyl-ACP → 13-methyl-trans-tetra-dec-2-enoyl-ACP + H2O in the cytoplasm. 13-methyl-3-hydroxy-tetra-decanoyl-ACP hydro-lyase (EC 4.2.1.59), no gene assigned.
- 13-methyl-trans-tetra-dec-2-enoyl-ACP + H+ + NADH → 13-methyl-tetra-decanoyl-ACP + NAD+ in the cytoplasm. 13-methyl-trans-tetra-dec-2-enoyl-ACPNAD+ oxidoreductase (A-specific) (EC 1.3.1.9), no gene assigned.
- 13-methyl-tetra-decanoyl-ACP + H+ + Malonyl-[acyl-carrier protein] → 15-methyl-3-oxo-hexa-decanoyl-ACP + acyl carrier protein + CO2 in the cytoplasm. 13-methyl-tetra-decanoyl-ACPmalonyl-[acyl-carrier-protein] C-acyltransferase (decarboxylating) (EC 2.3.1.41), encoded by ERR1022405.contigs.RAST.CDS.1802 and unknown gene.
- 15-methyl-3-oxo-hexa-decanoyl-ACP + H+ + NADPH ⇌ 15-methyl-3-hydroxy-hexa-decanoyl-ACP + NADP+ in the cytoplasm. 15-methyl-3-oxo-hexa-decanoyl-ACPNADP+ oxidoreductase (EC 1.1.1.100), encoded by ERR1022405.contigs.RAST.CDS.1801 or ERR1022405.contigs.RAST.CDS.2573.
- 15-methyl-3-hydroxy-hexa-decanoyl-ACP → 15-methyl-trans-hexa-dec-2-enoyl-ACP + H2O in the cytoplasm. 15-methyl-3-hydroxy-hexa-decanoyl-ACP hydro-lyase (EC 4.2.1.59), no gene assigned.
- 15-methyl-trans-hexa-dec-2-enoyl-ACP + H+ + NADPH → 15-methyl-hexa-decanoyl-ACP + NADP+ in the cytoplasm. 15mtpalm2eACP[c][e]:nad[c]P+ oxidoreductase (A-specific) (EC 1.3.1.10), no gene assigned.
- Decanoyl-ACP (n-C10:0ACP) + H+ + Malonyl-[acyl-carrier protein] → 3-Oxododecanoyl-[acyl-carrier protein] + acyl carrier protein + CO2 in the cytoplasm. 3-oxoacyl-[acyl-carrier-protein] synthase (n-C12:0) (EC 2.3.1.41), encoded by unknown gene and ERR1022405.contigs.RAST.CDS.1802.
- 3-Oxododecanoyl-[acyl-carrier protein] + H+ + NADPH ⇌ (R)-3-Hydroxydodecanoyl-[acyl-carrier protein] + NADP+ in the cytoplasm. 3-oxoacyl-[acyl-carrier-protein] reductase (n-C12:0) (EC 1.1.1.100), encoded by ERR1022405.contigs.RAST.CDS.2573 or ERR1022405.contigs.RAST.CDS.1801.
- 12-methyl-tridecanoyl-ACP + H+ + Malonyl-[acyl-carrier protein] → 14-methyl-3-oxo-pentadecanoyl-ACP + acyl carrier protein + CO2 in the cytoplasm. 12-methyl-tridecanoyl-ACPmalonyl-[acyl-carrier-protein] C-acyltransferase (decarboxylating) (EC 2.3.1.41), encoded by unknown gene and ERR1022405.contigs.RAST.CDS.1802.
- 14-methyl-3-oxo-pentadecanoyl-ACP + H+ + NADPH ⇌ 14-methyl-3-hydroxy-pentadecanoyl-ACP + NADP+ in the cytoplasm. 14-methyl-3-oxo-pentadecanoyl-ACPNADP+ oxidoreductase (EC 1.1.1.100), encoded by ERR1022405.contigs.RAST.CDS.2573 or ERR1022405.contigs.RAST.CDS.1801.
- H+ + Malonyl-[acyl-carrier protein] + Myristoyl-ACP (n-C14:0ACP) → 3-Oxohexadecanoyl-[acyl-carrier protein] + acyl carrier protein + CO2 in the cytoplasm. 3-oxoacyl-[acyl-carrier-protein] synthase (n-C16:0) (EC 2.3.1.41), encoded by unknown gene and ERR1022405.contigs.RAST.CDS.1802.
- 3-Oxohexadecanoyl-[acyl-carrier protein] + H+ + NADPH ⇌ R-3-hydroxypalmitoyl-[acyl-carrier protein] + NADP+ in the cytoplasm. 3-oxoacyl-[acyl-carrier-protein] reductase (n-C16:0) (EC 1.1.1.100), encoded by ERR1022405.contigs.RAST.CDS.1801 or ERR1022405.contigs.RAST.CDS.2573.
- H+ + Malonyl-[acyl-carrier protein] + Palmitoyl-ACP (n-C16:0ACP) → 3-Oxooctadecanoyl-[acyl-carrier protein] + acyl carrier protein + CO2 in the cytoplasm. 3-oxoacyl-[acyl-carrier-protein] synthase (n-C18:0) (EC 2.3.1.41), encoded by ERR1022405.contigs.RAST.CDS.1802 and unknown gene.
- 3-Oxooctadecanoyl-[acyl-carrier protein] + H+ + NADPH ⇌ (R)-3-Hydroxyoctadecanoyl-[acyl-carrier protein] + NADP+ in the cytoplasm. 3-oxoacyl-[acyl-carrier-protein] reductase (n-C18:0) (EC 1.1.1.100), encoded by ERR1022405.contigs.RAST.CDS.2573 or ERR1022405.contigs.RAST.CDS.1801.
- 2-methylpropionyl-ACP,isobutyryl-ACP + H+ + Malonyl-[acyl-carrier protein] → 4-methyl-3-oxo-pentanoyl-ACP + acyl carrier protein + CO2 in the cytoplasm. 2-methylpropionyl-ACPmalonyl-[acyl-carrier-protein] C-acyltransferase (decarboxylating) (EC 2.3.1.41), encoded by unknown gene and ERR1022405.contigs.RAST.CDS.1802.
- 4-methyl-3-oxo-pentanoyl-ACP + H+ + NADPH ⇌ 4-methyl-3-hydroxy-pentanoyl-ACP + NADP+ in the cytoplasm. 4-methyl-3-oxo-pentanoyl-ACPNADP+ oxidoreductase (EC 1.1.1.100), encoded by ERR1022405.contigs.RAST.CDS.1801 or ERR1022405.contigs.RAST.CDS.2573.
- 3-methylbutanoyl-ACP,isovaleryl-ACP + H+ + Malonyl-[acyl-carrier protein] → 5-methyl-3-oxo-hexanoyl-ACP + acyl carrier protein + CO2 in the cytoplasm. 3-methylbutanoyl-ACPmalonyl-[acyl-carrier-protein] C-acyltransferase (decarboxylating) (EC 2.3.1.41), encoded by ERR1022405.contigs.RAST.CDS.1802 and unknown gene.
- 5-methyl-3-oxo-hexanoyl-ACP + H+ + NADPH ⇌ 5-methyl-3-hydroxy-hexanoyl-ACP + NADP+ in the cytoplasm. 5-methyl-3-oxo-hexanoyl-ACPNADP+ oxidoreductase (EC 1.1.1.100), encoded by ERR1022405.contigs.RAST.CDS.2573 or ERR1022405.contigs.RAST.CDS.1801.
- 5-methyl-3-hydroxy-hexanoyl-ACP → 5-methyl-trans-hex-2-enoyl-ACP + H2O in the cytoplasm. 5-methyl-3-hydroxy-hexanoyl-ACP hydro-lyase (EC 4.2.1.59), no gene assigned.
- 5-methyl-trans-hex-2-enoyl-ACP + H+ + NADH → 5-methyl-hexanoyl-ACP + NAD+ in the cytoplasm. 5-methyl-trans-hex-2-enoyl-ACPNAD+ oxidoreductase (A-specific) (EC 1.3.1.9), no gene assigned.
- 5-methyl-hexanoyl-ACP + H+ + Malonyl-[acyl-carrier protein] → 7-methyl-3-oxo-octanoyl-ACP + acyl carrier protein + CO2 in the cytoplasm. 5-methyl-hexanoyl-ACPmalonyl-[acyl-carrier-protein] C-acyltransferase (decarboxylating) (EC 2.3.1.41), encoded by unknown gene and ERR1022405.contigs.RAST.CDS.1802.
- 7-methyl-3-oxo-octanoyl-ACP + H+ + NADPH ⇌ 7-methyl-3-hydroxy-octanoyl-ACP + NADP+ in the cytoplasm. 7-methyl-3-oxo-octanoyl-ACPNADP+ oxidoreductase (EC 1.1.1.100), encoded by ERR1022405.contigs.RAST.CDS.1801 or ERR1022405.contigs.RAST.CDS.2573.
- 7-methyl-3-hydroxy-octanoyl-ACP → 7-methyl-trans-oct-2-enoyl-ACP + H2O in the cytoplasm. 7-methyl-3-hydroxy-octanoyl-ACP hydro-lyase (EC 4.2.1.59), no gene assigned.
- 7-methyl-trans-oct-2-enoyl-ACP + H+ + NADH → 7-methyl-octanoyl-ACP + NAD+ in the cytoplasm. 7-methyl-trans-oct-2-enoyl-ACPNAD+ oxidoreductase (A-specific) (EC 1.3.1.9), no gene assigned.
- 7-methyl-octanoyl-ACP + H+ + Malonyl-[acyl-carrier protein] → 9-methyl-3-oxo-decanoyl-ACP + acyl carrier protein + CO2 in the cytoplasm. 7-methyl-octanoyl-ACPmalonyl-[acyl-carrier-protein] C-acyltransferase (decarboxylating) (EC 2.3.1.41), encoded by unknown gene and ERR1022405.contigs.RAST.CDS.1802.
- 9-methyl-3-oxo-decanoyl-ACP + H+ + NADPH ⇌ 9-methyl-3-hydroxy-decanoyl-ACP + NADP+ in the cytoplasm. 9-methyl-3-oxo-decanoyl-ACPNADP+ oxidoreductase (EC 1.1.1.100), encoded by ERR1022405.contigs.RAST.CDS.2573 or ERR1022405.contigs.RAST.CDS.1801.
- 9-methyl-3-hydroxy-decanoyl-ACP → 9-methyl-trans-dec-2-enoyl-ACP + H2O in the cytoplasm. 9-methyl-3-hydroxy-decanoyl-ACP hydro-lyase (EC 4.2.1.59), no gene assigned.
- 9-methyl-trans-dec-2-enoyl-ACP + H+ + NADH → 9-methyl-decanoyl-ACP + NAD+ in the cytoplasm. 9-methyl-trans-dec-2-enoyl-ACPNAD+ oxidoreductase (A-specific) (EC 1.3.1.9), no gene assigned.
- 9-methyl-decanoyl-ACP + H+ + Malonyl-[acyl-carrier protein] → 11-methyl-3-oxo-dodecanoyl-ACP + acyl carrier protein + CO2 in the cytoplasm. 9-methyl-decanoyl-ACPmalonyl-[acyl-carrier-protein] C-acyltransferase (decarboxylating) (EC 2.3.1.41), encoded by unknown gene and ERR1022405.contigs.RAST.CDS.1802.
- 11-methyl-3-oxo-dodecanoyl-ACP + H+ + NADPH ⇌ 11-methyl-3-hydroxy-dodecanoyl-ACP + NADP+ in the cytoplasm. 11-methyl-3-oxo-dodecanoyl-ACPNADP+ oxidoreductase (EC 1.1.1.100), encoded by ERR1022405.contigs.RAST.CDS.1801 or ERR1022405.contigs.RAST.CDS.2573.
- 11-methyl-3-hydroxy-dodecanoyl-ACP → 11-methyl-trans-dodec-2-enoyl-ACP + H2O in the cytoplasm. 11-methyl-3-hydroxy-dodecanoyl-ACP hydro-lyase (EC 4.2.1.59), no gene assigned.
- 11-methyl-trans-dodec-2-enoyl-ACP + H+ + NADH → 11-methyl-dodecanoyl-ACP + NAD+ in the cytoplasm. 11-methyl-trans-dodec-2-enoyl-ACPNAD+ oxidoreductase (A-specific) (EC 1.3.1.9), no gene assigned.
- 2-methylbutanoyl-ACP,2-methylbutyryl-ACP + H+ + Malonyl-[acyl-carrier protein] → 4-methyl-3-oxo-hexanoyl-ACP + acyl carrier protein + CO2 in the cytoplasm. 4-methyl-3-oxo-hexanoyl-ACPmalonyl-[acyl-carrier-protein] C-acyltransferase (decarboxylating) (EC 2.3.1.41), encoded by ERR1022405.contigs.RAST.CDS.1802 and unknown gene.
- 4-methyl-3-oxo-hexanoyl-ACP + H+ + NADPH ⇌ 4-methyl-3-hydroxy-hexanoyl-ACP + NADP+ in the cytoplasm. 4-methyl-3-oxo-hexanoyl-ACPNADP+ oxidoreductase (EC 1.1.1.100), encoded by ERR1022405.contigs.RAST.CDS.2573 or ERR1022405.contigs.RAST.CDS.1801.
- 4-methyl-3-hydroxy-hexanoyl-ACP → 4-methyl-trans-hex-2-enoyl-ACP + H2O in the cytoplasm. 4-methyl-3-hydroxy-hexanoyl-ACP hydro-lyase (EC 4.2.1.59), no gene assigned.
- 4-methyl-trans-hex-2-enoyl-ACP + H+ + NADPH → 4-methyl-hexanoyl-ACP + NADP+ in the cytoplasm. 4mthex2eACP[c][e]:nad[c]P+ oxidoreductase (A-specific) (EC 1.3.1.10), no gene assigned.
- 4-methyl-hexanoyl-ACP + H+ + Malonyl-[acyl-carrier protein] → 6-methyl-3-oxo-octanoyl-ACP + acyl carrier protein + CO2 in the cytoplasm. 4-methyl-hexanoyl-ACPmalonyl-[acyl-carrier-protein] C-acyltransferase (decarboxylating) (EC 2.3.1.41), encoded by ERR1022405.contigs.RAST.CDS.1802 and unknown gene.
- 6-methyl-3-oxo-octanoyl-ACP + H+ + NADPH ⇌ 6-methyl-3-hydroxy-octanoyl-ACP + NADP+ in the cytoplasm. 6-methyl-3-oxo-octanoyl-ACPNADP+ oxidoreductase (EC 1.1.1.100), encoded by ERR1022405.contigs.RAST.CDS.1801 or ERR1022405.contigs.RAST.CDS.2573.
- 6-methyl-3-hydroxy-octanoyl-ACP → 6-methyl-trans-oct-2-enoyl-ACP + H2O in the cytoplasm. 6-methyl-3-hydroxy-octanoyl-ACP hydro-lyase (EC 4.2.1.59), no gene assigned.
- 6-methyl-trans-oct-2-enoyl-ACP + H+ + NADH → 6-methyl-octanoyl-ACP + NAD+ in the cytoplasm. 6-methyl-trans-oct-2-enoyl-ACPNAD+ oxidoreductase (A-specific) (EC 1.3.1.9), no gene assigned.
- 6-methyl-octanoyl-ACP + H+ + Malonyl-[acyl-carrier protein] → 8-methyl-3-oxo-decanoyl-ACP + acyl carrier protein + CO2 in the cytoplasm. 6-methyl-octanoyl-ACPmalonyl-[acyl-carrier-protein] C-acyltransferase (decarboxylating) (EC 2.3.1.41), encoded by ERR1022405.contigs.RAST.CDS.1802 and unknown gene.
- 8-methyl-3-oxo-decanoyl-ACP + H+ + NADPH ⇌ 8-methyl-3-hydroxy-decanoyl-ACP + NADP+ in the cytoplasm. 8-methyl-3-oxo-decanoyl-ACPNADP+ oxidoreductase (EC 1.1.1.100), encoded by ERR1022405.contigs.RAST.CDS.2573 or ERR1022405.contigs.RAST.CDS.1801.
- 8-methyl-3-hydroxy-decanoyl-ACP → 8-methyl-trans-dec-2-enoyl-ACP + H2O in the cytoplasm. 8-methyl-3-hydroxy-decanoyl-ACP hydro-lyase (EC 4.2.1.59), no gene assigned.
- 8-methyl-trans-dec-2-enoyl-ACP + H+ + NADH → 8-methyl-decanoyl-ACP + NAD+ in the cytoplasm. 8-methyl-trans-dec-2-enoyl-ACPNAD+ oxidoreductase (A-specific) (EC 1.3.1.9), no gene assigned.
- 8-methyl-decanoyl-ACP + H+ + Malonyl-[acyl-carrier protein] → 10-methyl-3-oxo-dodecanoyl-ACP + acyl carrier protein + CO2 in the cytoplasm. 8-methyl-decanoyl-ACPmalonyl-[acyl-carrier-protein] C-acyltransferase (decarboxylating) (EC 2.3.1.41), encoded by unknown gene and ERR1022405.contigs.RAST.CDS.1802.
- 10-methyl-3-oxo-dodecanoyl-ACP + H+ + NADPH ⇌ 10-methyl-3-hydroxy-dodecanoyl-ACP + NADP+ in the cytoplasm. 10-methyl-3-oxo-dodecanoyl-ACPNADP+ oxidoreductase (EC 1.1.1.100), encoded by ERR1022405.contigs.RAST.CDS.1801 or ERR1022405.contigs.RAST.CDS.2573.
- 4-methyl-pentanoyl-ACP + H+ + Malonyl-[acyl-carrier protein] → 6-methyl-3-oxo-heptanoyl-ACP + acyl carrier protein + CO2 in the cytoplasm. 4-methyl-pentanoyl-ACPmalonyl-[acyl-carrier-protein] C-acyltransferase (decarboxylating) (EC 2.3.1.41), encoded by ERR1022405.contigs.RAST.CDS.1802 and unknown gene.
- 6-methyl-3-oxo-heptanoyl-ACP + H+ + NADPH ⇌ 6-methyl-3-hydroxy-heptanoyl-ACP + NADP+ in the cytoplasm. 6-methyl-3-oxo-heptanoyl-ACPNADP+ oxidoreductase (EC 1.1.1.100), encoded by ERR1022405.contigs.RAST.CDS.2573 or ERR1022405.contigs.RAST.CDS.1801.
- Butyryl-ACP (n-C4:0ACP) + H+ + Malonyl-[acyl-carrier protein] → 3-Oxohexanoyl-[acyl-carrier protein] + acyl carrier protein + CO2 in the cytoplasm. 3-oxoacyl-[acyl-carrier-protein] synthase (n-C6:0) (EC 2.3.1.41), encoded by unknown gene and ERR1022405.contigs.RAST.CDS.1802.
- 3-Oxohexanoyl-[acyl-carrier protein] + H+ + NADPH ⇌ (R)-3-Hydroxyhexanoyl-[acyl-carrier protein] + NADP+ in the cytoplasm. 3-oxoacyl-[acyl-carrier-protein] reductase (n-C6:0) (EC 1.1.1.100), encoded by ERR1022405.contigs.RAST.CDS.2573 or ERR1022405.contigs.RAST.CDS.1801.
- 6-methyl-heptanoyl-ACP + H+ + Malonyl-[acyl-carrier protein] → 8-methyl-3-oxo-nonanoyl-ACP + acyl carrier protein + CO2 in the cytoplasm. 6-methyl-heptanoyl-ACPmalonyl-[acyl-carrier-protein] C-acyltransferase (decarboxylating) (EC 2.3.1.41), encoded by unknown gene and ERR1022405.contigs.RAST.CDS.1802.
- 8-methyl-3-oxo-nonanoyl-ACP + H+ + NADPH ⇌ 8-methyl-3-hydroxy-nonanoyl-ACP + NADP+ in the cytoplasm. 8-methyl-3-oxo-nonanoyl-ACPNADP+ oxidoreductase (EC 1.1.1.100), encoded by ERR1022405.contigs.RAST.CDS.1801 or ERR1022405.contigs.RAST.CDS.2573.
- H+ + Hexanoyl-ACP (n-C6:0ACP) + Malonyl-[acyl-carrier protein] → 3-Oxooctanoyl-[acyl-carrier protein] + acyl carrier protein + CO2 in the cytoplasm. 3-oxoacyl-[acyl-carrier-protein] synthase (n-C8:0) (EC 2.3.1.41), encoded by ERR1022405.contigs.RAST.CDS.1802 and unknown gene.
- 3-Oxooctanoyl-[acyl-carrier protein] + H+ + NADPH ⇌ (R)-3-Hydroxyoctanoyl-[acyl-carrier protein] + NADP+ in the cytoplasm. 3-oxoacyl-[acyl-carrier-protein] reductase (n-C8:0) (EC 1.1.1.100), encoded by ERR1022405.contigs.RAST.CDS.2573 or ERR1022405.contigs.RAST.CDS.1801.
- 8-methyl-nonanoyl-ACP + H+ + Malonyl-[acyl-carrier protein] → 10-methyl-3-oxo-undecanoyl-ACP + acyl carrier protein + CO2 in the cytoplasm. 8-methyl-nonanoyl-ACPmalonyl-[acyl-carrier-protein] C-acyltransferase (decarboxylating) (EC 2.3.1.41), encoded by unknown gene and ERR1022405.contigs.RAST.CDS.1802.
- 10-methyl-3-oxo-undecanoyl-ACP + H+ + NADPH ⇌ 10-methyl-3-hydroxy-undecanoyl-ACP + NADP+ in the cytoplasm. 10-methyl-3-oxo-undecanoyl-ACPNADP+ oxidoreductase (EC 1.1.1.100), encoded by ERR1022405.contigs.RAST.CDS.1801 or ERR1022405.contigs.RAST.CDS.2573.
- Acetyl-ACP + H+ + Malonyl-[acyl-carrier protein] → acyl carrier protein + Acetoacetyl-ACP + CO2 in the cytoplasm. beta-ketoacyl-ACP synthase (EC 2.3.1.41), encoded by unknown gene and ERR1022405.contigs.RAST.CDS.1802.
- Acetoacetyl-ACP + H+ + NADPH ⇌ (3R)-3-Hydroxyacyl-[acyl-carrier protein] + NADP+ in the cytoplasm. 3-oxoacyl-[acyl-carrier-protein] reductase (n-C4:0) (EC 1.1.1.100), encoded by ERR1022405.contigs.RAST.CDS.2573 or ERR1022405.contigs.RAST.CDS.1801.

Genes: ERR1022405.contigs.RAST.CDS.2573, ERR1022405.contigs.RAST.CDS.1801, ERR1022405.contigs.RAST.CDS.1802, ERR1022405.contigs.RAST.CDS.695